Path2Models BMID000000140438: Glutathione metabolism
Organism: Paenibacillus polymyxa (strain SC2)
10 reactions and 22 genes.
The model assigns no subsystems; reactions are grouped by the KEGG pathway of their KEGG reaction, so a group may be only a fragment of its pathway. Arrows are two-way because the pipeline did not curate directions.

1. 6-phospho-D-gluconate:NADP+ 2-oxidoreductase (decarboxylating) (MNXR2793_i), EC 1.1.1.-, 1.1.1.44
   CO(2) + D-ribulose 5-phosphate(2-) + NADPH <=> 6-phosphonatooxy-D-gluconate + NADP(+)  (intracellular)
   Genes: PPSC2_c2264 or PPSC2_c3347 or MetaCyc_GBY1_2351_MONOMER or MetaCyc_GBY1_3440_MONOMER

2. D-glucose-6-phosphate:NADP+ 1-oxidoreductase (MNXR2456_i), EC 1.1.1.49
   H(+) + 6-O-phosphono-D-glucono-1,5-lactone + NADPH <=> NADP(+) + beta-D-glucose 6-phosphate(2-)  (intracellular)
   Genes: PPSC2_c2263 or PPSC2_c4474 or MetaCyc_GBY1_2350_MONOMER or MetaCyc_GBY1_4587_MONOMER

3. Isocitrate:NADP+ oxidoreductase (decarboxylating) (MNXR31729_i), EC 1.1.1.42
   CO(2) + 2-oxoglutarate + NADPH <=> NADP(+) + isocitrate(3-)  (intracellular)
   Genes: PPSC2_c1756

4. glutathione:NADP+ oxidoreductase (MNXR2826_i), EC 1.6.4.2, 1.8.1.7
   H(+) + glutathione disulfide(2-) + NADPH <=> NADP(+) + 2 glutathione  (intracellular)
   Genes: MetaCyc_GBY1_2979_MONOMER

5. glutathione:hydrogen-peroxide oxidoreductase (MNXR2828_i), EC 1.11.1.9
   hydrogen peroxide + 2 glutathione <=> glutathione disulfide(2-) + 2 H2O  (intracellular)
   Genes: PPSC2_c1326 or PPSC2_c3031 or PPSC2_c5008 or PPSC2_c5304 or MetaCyc_GBY1_1407_MONOMER or MetaCyc_GBY1_3124_MONOMER or MetaCyc_GBY1_5158_MONOMER or MetaCyc_GBY1_5454_MONOMER

6. glutathione:lipid-hydroperoxide oxidoreductase (MNXR59453_i), EC 1.11.1.12
   lipid + glutathione disulfide(2-) + 2 H2O <=> alkyl hydroperoxide + 2 glutathione  (intracellular)
   Genes: MetaCyc_GBY1_1407_MONOMER or MetaCyc_GBY1_3124_MONOMER or MetaCyc_GBY1_5158_MONOMER or MetaCyc_GBY1_5454_MONOMER

7. gamma-L-glutamyl-L-cysteinyl-glycine:spermidine ligase (ADP-forming) (MNXR2823_i), EC 6.3.1.8, 6.3.1.9
   H(+) + glutathionylspermidinium(2+) + ADP + phosphate <=> spermidine(3+) + ATP + glutathione  (intracellular)
   Genes: MetaCyc_GBY1_641_MONOMER

8. S-adenosylmethioninamine:putrescine 3-aminopropyltransferase (MNXR4892_i), EC 2.5.1.16
   H(+) + spermidine(3+) + 5'-S-methyl-5'-thioadenosine <=> putrescine + S-adenosylmethioninaminium  (intracellular)
   Genes: PPSC2_c0124 or MetaCyc_GBY1_131_MONOMER

9. S-adenosylmethioninamine:spermidine 3-aminopropyltransferase (MNXR4895_i), EC 2.5.1.16, 2.5.1.22
   H(+) + 5'-S-methyl-5'-thioadenosine + spermine(4+) <=> spermidine(3+) + S-adenosylmethioninaminium  (intracellular)
   Genes: PPSC2_c0124 or MetaCyc_GBY1_2544_MONOMER

10. S-adenosylmethioninamine:cadaverine 3-aminopropyltransferase (MNXR60752_i), EC 2.5.1.16
   H(+) + 5'-S-methyl-5'-thioadenosine + aminopropylcadaverine <=> S-adenosylmethioninaminium + cadaverine  (intracellular)
   Genes: PPSC2_c0124

Genes: PPSC2_c2264, PPSC2_c3347, MetaCyc_GBY1_2351_MONOMER, MetaCyc_GBY1_3440_MONOMER, PPSC2_c2263, PPSC2_c4474, MetaCyc_GBY1_2350_MONOMER, MetaCyc_GBY1_4587_MONOMER, PPSC2_c0124, MetaCyc_GBY1_131_MONOMER, MetaCyc_GBY1_2544_MONOMER, PPSC2_c1326, PPSC2_c3031, PPSC2_c5008, PPSC2_c5304, MetaCyc_GBY1_1407_MONOMER, MetaCyc_GBY1_3124_MONOMER, MetaCyc_GBY1_5158_MONOMER, MetaCyc_GBY1_5454_MONOMER, PPSC2_c1756, MetaCyc_GBY1_2979_MONOMER, MetaCyc_GBY1_641_MONOMER